Pathway: Metabolic pathways - Marivivens sp. JLT3646 (part 2 of 8)
KEGG pathway don01100
Organism: Marivivens sp. JLT3646 (Prokaryotes > Bacteria > Alphaproteobacteria > Marivivens)
Derived from the reference map by orthology, which does not show that the pathway is active here.

## Lysine biosynthesis, succinyl-DAP pathway, aspartate => lysine (module M00016, complete in this genome)
5) 2,3,4,5-Tetrahydrodipicolinate <=> N-Succinyl-2-L-amino-6-oxoheptanedioate. Succinyl-CoA + 2,3,4,5-Tetrahydrodipicolinate + H2O <=> CoA + N-Succinyl-2-L-amino-6-oxoheptanedioate (R04365, EC 2.3.1.117). Catalysed by 2,3,4,5-tetrahydropyridine-2,6-dicarboxylate N-succinyltransferase: BSK21_13105.
6) N-Succinyl-2-L-amino-6-oxoheptanedioate <=> N-Succinyl-LL-2,6-diaminoheptanedioate. N-Succinyl-LL-2,6-diaminoheptanedioate + 2-Oxoglutarate <=> N-Succinyl-2-L-amino-6-oxoheptanedioate + L-Glutamate (R04475, EC 2.6.1.17). Catalysed by acetylornithine/N-succinyldiaminopimelate aminotransferase: BSK21_11980.
7) N-Succinyl-LL-2,6-diaminoheptanedioate <=> LL-2,6-Diaminoheptanedioate. N-Succinyl-LL-2,6-diaminoheptanedioate + H2O <=> Succinate + LL-2,6-Diaminoheptanedioate (R02734, EC 3.5.1.18). Catalysed by succinyl-diaminopimelate desuccinylase: BSK21_13085.
8) LL-2,6-Diaminoheptanedioate <=> meso-2,6-Diaminoheptanedioate (R02735, EC 5.1.1.7). Catalysed by diaminopimelate epimerase: BSK21_13560.
9) meso-2,6-Diaminoheptanedioate <=> L-Lysine. meso-2,6-Diaminoheptanedioate <=> L-Lysine + CO2 (R00451, EC 4.1.1.20). Catalysed by diaminopimelate decarboxylase: BSK21_01990.

## Cobalamin biosynthesis, cobyrinate a,c-diamide => cobalamin (module M00122, complete in this genome)
1) Cob(II)yrinate a,c diamide <=> Adenosyl cobyrinate a,c diamide. 2 ATP + 2 Cob(II)yrinate a,c diamide + [Reduced NADPH---hemoprotein reductase] <=> 2 Triphosphate + 2 Adenosyl cobyrinate a,c diamide + [Oxidized NADPH---hemoprotein reductase] (R12184, EC 2.5.1.17). Catalysed by cob(I)alamin adenosyltransferase: BSK21_01075; cob(I)alamin adenosyltransferase: BSK21_00265.
2) Adenosyl cobyrinate a,c diamide <=> Adenosyl cobyrinate hexaamide. Adenosyl cobyrinate a,c diamide + 4 L-Glutamine + 4 ATP + 4 H2O <=> Adenosyl cobyrinate hexaamide + 4 L-Glutamate + 4 Orthophosphate + 4 ADP (R05225, EC 6.3.5.10). Catalysed by adenosylcobyric acid synthase: BSK21_03215.
3) Adenosyl cobyrinate hexaamide <=> Adenosyl cobinamide. ATP + Adenosyl cobyrinate hexaamide + (R)-1-Aminopropan-2-ol <=> ADP + Orthophosphate + Adenosyl cobinamide (R07302, EC 6.3.1.10). Catalysed by cobalamin biosynthesis protein CobC: BSK21_00325; adenosylcobinamide-phosphate synthase: BSK21_00320.
4) Adenosyl cobinamide <=> Adenosyl cobinamide phosphate. Adenosyl cobinamide + ATP <=> Adenosyl cobinamide phosphate + ADP (R05221, EC 2.7.1.156). Catalysed by adenosylcobinamide kinase / adenosylcobinamide-phosphate guanylyltransferase: BSK21_11260. Alternatively: Adenosyl cobinamide + GTP <=> Adenosyl cobinamide phosphate + GDP (R06558, EC 2.7.1.156). Catalysed by adenosylcobinamide kinase / adenosylcobinamide-phosphate guanylyltransferase: BSK21_11260.
* Alternative to steps 3-4: Adenosyl cobyrinate hexaamide <=> Adenosyl cobinamide phosphate. Adenosyl cobyrinate hexaamide + D-1-Aminopropan-2-ol O-phosphate + ATP <=> Adenosyl cobinamide phosphate + ADP + Orthophosphate (R06529, EC 6.3.1.10). Catalysed by cobalamin biosynthesis protein CobC: BSK21_00325; adenosylcobinamide-phosphate synthase: BSK21_00320.
5) Adenosyl cobinamide phosphate <=> Adenosine-GDP-cobinamide. Adenosyl cobinamide phosphate + GTP <=> Adenosine-GDP-cobinamide + Diphosphate (R05222, EC 2.7.7.62). Catalysed by adenosylcobinamide kinase / adenosylcobinamide-phosphate guanylyltransferase: BSK21_11260.
6) New starting compound: Dimethylbenzimidazole <=> N1-(5-Phospho-alpha-D-ribosyl)-5,6-dimethylbenzimidazole. Nicotinate D-ribonucleotide + Dimethylbenzimidazole <=> Nicotinate + N1-(5-Phospho-alpha-D-ribosyl)-5,6-dimethylbenzimidazole + H+ (R04148, EC 2.4.2.21). Catalysed by nicotinate-nucleotide--dimethylbenzimidazole phosphoribosyltransferase: BSK21_02825.
7) N1-(5-Phospho-alpha-D-ribosyl)-5,6-dimethylbenzimidazole <=> alpha-Ribazole. N1-(5-Phospho-alpha-D-ribosyl)-5,6-dimethylbenzimidazole + H2O <=> alpha-Ribazole + Orthophosphate (R04594, EC 3.1.3.73). Catalysed by alpha-ribazole phosphatase: BSK21_11265.
8) Adenosine-GDP-cobinamide + alpha-Ribazole <=> Cobamide coenzyme. Cobamide coenzyme + GMP <=> Adenosine-GDP-cobinamide + alpha-Ribazole (R05223, EC 2.7.8.26). Catalysed by adenosylcobinamide-GDP ribazoletransferase: BSK21_02820.

## C5 isoprenoid biosynthesis, non-mevalonate pathway (module M00096, complete in this genome)
1) D-Glyceraldehyde 3-phosphate + Pyruvate <=> 1-Deoxy-D-xylulose 5-phosphate. Pyruvate + D-Glyceraldehyde 3-phosphate <=> 1-Deoxy-D-xylulose 5-phosphate + CO2 (R05636, EC 2.2.1.7). Catalysed by 1-deoxy-D-xylulose-5-phosphate synthase: BSK21_13645.
2) 1-Deoxy-D-xylulose 5-phosphate <=> 2-C-Methyl-D-erythritol 4-phosphate. 2-C-Methyl-D-erythritol 4-phosphate + NADP+ <=> 1-Deoxy-D-xylulose 5-phosphate + NADPH + H+ (R05688, EC 1.1.1.267). Catalysed by 1-deoxy-D-xylulose-5-phosphate reductoisomerase: BSK21_06985.
3) 2-C-Methyl-D-erythritol 4-phosphate <=> 4-(Cytidine 5'-diphospho)-2-C-methyl-D-erythritol. 2-C-Methyl-D-erythritol 4-phosphate + CTP <=> 4-(Cytidine 5'-diphospho)-2-C-methyl-D-erythritol + Diphosphate (R05633, EC 2.7.7.60). Catalysed by 2-C-methyl-D-erythritol 4-phosphate cytidylyltransferase / 2-C-methyl-D-erythritol 2,4-cyclodiphosphate synthase: BSK21_06605.
4) 4-(Cytidine 5'-diphospho)-2-C-methyl-D-erythritol <=> 2-Phospho-4-(cytidine 5'-diphospho)-2-C-methyl-D-erythritol. 4-(Cytidine 5'-diphospho)-2-C-methyl-D-erythritol + ATP <=> 2-Phospho-4-(cytidine 5'-diphospho)-2-C-methyl-D-erythritol + ADP (R05634, EC 2.7.1.148). Catalysed by 4-diphosphocytidyl-2-C-methyl-D-erythritol kinase: BSK21_01830.
5) 2-Phospho-4-(cytidine 5'-diphospho)-2-C-methyl-D-erythritol <=> 2-C-Methyl-D-erythritol 2,4-cyclodiphosphate. 2-Phospho-4-(cytidine 5'-diphospho)-2-C-methyl-D-erythritol <=> 2-C-Methyl-D-erythritol 2,4-cyclodiphosphate + CMP (R05637, EC 4.6.1.12). Catalysed by 2-C-methyl-D-erythritol 4-phosphate cytidylyltransferase / 2-C-methyl-D-erythritol 2,4-cyclodiphosphate synthase: BSK21_06605.
6) 2-C-Methyl-D-erythritol 2,4-cyclodiphosphate <=> 1-Hydroxy-2-methyl-2-butenyl 4-diphosphate. 2-C-Methyl-D-erythritol 2,4-cyclodiphosphate + 2 Reduced ferredoxin <=> 1-Hydroxy-2-methyl-2-butenyl 4-diphosphate + H2O + 2 Oxidized ferredoxin (R08689, EC 1.17.7.1). Catalysed by (E)-4-hydroxy-3-methylbut-2-enyl-diphosphate synthase: BSK21_03810. Alternatively: 1-Hydroxy-2-methyl-2-butenyl 4-diphosphate + H2O + Oxidized flavodoxin <=> 2-C-Methyl-D-erythritol 2,4-cyclodiphosphate + Reduced flavodoxin (R10859, EC 1.17.7.3). Catalysed by (E)-4-hydroxy-3-methylbut-2-enyl-diphosphate synthase: BSK21_03810.
7) 1-Hydroxy-2-methyl-2-butenyl 4-diphosphate <=> Isopentenyl diphosphate. 1-Hydroxy-2-methyl-2-butenyl 4-diphosphate + 2 Reduced ferredoxin + 2 H+ <=> Isopentenyl diphosphate + 2 Oxidized ferredoxin + H2O (R05884, EC 1.17.7.4). Catalysed by 4-hydroxy-3-methylbut-2-en-1-yl diphosphate reductase: BSK21_00930.
8) Isopentenyl diphosphate <=> Dimethylallyl diphosphate (R01123, EC 5.3.3.2). Catalysed by isopentenyl-diphosphate Delta-isomerase: BSK21_04390.

## Gluconeogenesis, oxaloacetate => fructose-6P (module M00003, complete in this genome)
1) Oxaloacetate <=> Phosphoenolpyruvate. ATP + Oxaloacetate <=> ADP + Phosphoenolpyruvate + CO2 (R00341, EC 4.1.1.49). Catalysed by phosphoenolpyruvate carboxykinase (ATP): BSK21_01030.
2) Phosphoenolpyruvate <=> 2-Phospho-D-glycerate. Reaction R00658 (BSK21_06160), as in step 9 of module M00001.
3) 2-Phospho-D-glycerate <=> 3-Phospho-D-glycerate. Reaction R01518 (BSK21_13055), as in step 8 of module M00001.
4) 3-Phospho-D-glycerate <=> 3-Phospho-D-glyceroyl phosphate. Reaction R01512 (BSK21_07630), as in step 7 of module M00001.
5) 3-Phospho-D-glyceroyl phosphate <=> D-Glyceraldehyde 3-phosphate. Reaction R01061 (BSK21_07610, BSK21_07615), as in step 6 of module M00001.
6) D-Glyceraldehyde 3-phosphate <=> Glycerone phosphate. Reaction R01015 (BSK21_05555), as in step 5 of module M00001.
7) Glycerone phosphate + D-Glyceraldehyde 3-phosphate <=> D-Fructose 1,6-bisphosphate. Reaction R01068 (BSK21_07635, BSK21_15000), as in step 4 of module M00001.
8) D-Fructose 1,6-bisphosphate <=> D-Fructose 6-phosphate. D-Fructose 1,6-bisphosphate + H2O <=> D-Fructose 6-phosphate + Orthophosphate (R00762, EC 3.1.3.11). Catalysed by fructose-1,6-bisphosphatase I: BSK21_15385; fructose-1,6-bisphosphatase II / sedoheptulose-1,7-bisphosphatase: BSK21_10090.

## Shikimate pathway, phosphoenolpyruvate + erythrose-4P => chorismate (module M00022, complete in this genome)
1) Phosphoenolpyruvate + D-Erythrose 4-phosphate <=> 2-Dehydro-3-deoxy-D-arabino-heptonate 7-phosphate. Phosphoenolpyruvate + D-Erythrose 4-phosphate + H2O <=> 2-Dehydro-3-deoxy-D-arabino-heptonate 7-phosphate + Orthophosphate (R01826, EC 2.5.1.54). Catalysed by 3-deoxy-7-phosphoheptulonate synthase: BSK21_06515.
2) 2-Dehydro-3-deoxy-D-arabino-heptonate 7-phosphate <=> 3-Dehydroquinate. 2-Dehydro-3-deoxy-D-arabino-heptonate 7-phosphate <=> 3-Dehydroquinate + Orthophosphate (R03083, EC 4.2.3.4). Catalysed by 3-dehydroquinate synthase: BSK21_07260.
3) 3-Dehydroquinate <=> 3-Dehydroshikimate. 3-Dehydroquinate <=> 3-Dehydroshikimate + H2O (R03084, EC 4.2.1.10). Catalysed by 3-dehydroquinate dehydratase II: BSK21_12520.
4) 3-Dehydroshikimate <=> Shikimate. Shikimate + NADP+ <=> 3-Dehydroshikimate + NADPH + H+ (R02413, EC 1.1.1.25). Catalysed by shikimate dehydrogenase: BSK21_14195.
5) Shikimate <=> Shikimate 3-phosphate. ATP + Shikimate <=> ADP + Shikimate 3-phosphate (R02412, EC 2.7.1.71). Catalysed by shikimate kinase: BSK21_07265.
6) Shikimate 3-phosphate <=> 5-O-(1-Carboxyvinyl)-3-phosphoshikimate. Phosphoenolpyruvate + Shikimate 3-phosphate <=> Orthophosphate + 5-O-(1-Carboxyvinyl)-3-phosphoshikimate (R03460, EC 2.5.1.19). Catalysed by 3-phosphoshikimate 1-carboxyvinyltransferase: BSK21_00860.
7) 5-O-(1-Carboxyvinyl)-3-phosphoshikimate <=> Chorismate. 5-O-(1-Carboxyvinyl)-3-phosphoshikimate <=> Chorismate + Orthophosphate (R01714, EC 4.2.3.5). Catalysed by chorismate synthase: BSK21_13615.

## UDP-MurNAc biosynthesis, Fru-6P => UDP-MurNAc (module M00995, complete in this genome)
1) D-Fructose 6-phosphate <=> D-Glucosamine 6-phosphate. L-Glutamine + D-Fructose 6-phosphate <=> L-Glutamate + D-Glucosamine 6-phosphate (R00768, EC 2.6.1.16). Catalysed by glutamine---fructose-6-phosphate transaminase (isomerizing): BSK21_04580.
2) D-Glucosamine 6-phosphate <=> alpha-D-Glucosamine 1-phosphate. alpha-D-Glucosamine 1-phosphate <=> D-Glucosamine 6-phosphate (R02060, EC 5.4.2.10). Catalysed by phosphoglucosamine mutase: BSK21_09785.
3) alpha-D-Glucosamine 1-phosphate <=> N-Acetyl-alpha-D-glucosamine 1-phosphate. Acetyl-CoA + alpha-D-Glucosamine 1-phosphate <=> CoA + N-Acetyl-alpha-D-glucosamine 1-phosphate (R05332, EC 2.3.1.157). Catalysed by bifunctional UDP-N-acetylglucosamine pyrophosphorylase / glucosamine-1-phosphate N-acetyltransferase: BSK21_04585.
4) N-Acetyl-alpha-D-glucosamine 1-phosphate <=> UDP-N-acetyl-alpha-D-glucosamine. UTP + N-Acetyl-alpha-D-glucosamine 1-phosphate <=> Diphosphate + UDP-N-acetyl-alpha-D-glucosamine (R00416, EC 2.7.7.23). Catalysed by bifunctional UDP-N-acetylglucosamine pyrophosphorylase / glucosamine-1-phosphate N-acetyltransferase: BSK21_04585.
5) UDP-N-acetyl-alpha-D-glucosamine <=> UDP-N-acetyl-3-(1-carboxyvinyl)-D-glucosamine. Phosphoenolpyruvate + UDP-N-acetyl-alpha-D-glucosamine <=> UDP-N-acetyl-3-(1-carboxyvinyl)-D-glucosamine + Orthophosphate (R00660, EC 2.5.1.7). Catalysed by UDP-N-acetylglucosamine 1-carboxyvinyltransferase: BSK21_11700.
6) UDP-N-acetyl-3-(1-carboxyvinyl)-D-glucosamine <=> UDP-N-acetylmuramate. UDP-N-acetylmuramate + NAD+ <=> UDP-N-acetyl-3-(1-carboxyvinyl)-D-glucosamine + NADH + H+ (R03191, EC 1.3.1.98). Catalysed by UDP-N-acetylmuramate dehydrogenase: BSK21_04295. Alternatively: UDP-N-acetylmuramate + NADP+ <=> UDP-N-acetyl-3-(1-carboxyvinyl)-D-glucosamine + NADPH + H+ (R03192, EC 1.3.1.98). Catalysed by UDP-N-acetylmuramate dehydrogenase: BSK21_04295.

## Tryptophan biosynthesis, chorismate => tryptophan (module M00023, complete in this genome)
1) Chorismate <=> Anthranilate. Chorismate + Ammonia <=> Anthranilate + Pyruvate + H2O (R00985, EC 4.1.3.27). Catalysed by anthranilate synthase component I: BSK21_07445; anthranilate synthase component II: BSK21_07465. Alternatively: Chorismate + L-Glutamine <=> Anthranilate + Pyruvate + L-Glutamate (R00986, EC 4.1.3.27). Catalysed by anthranilate synthase component I: BSK21_07445; anthranilate synthase component II: BSK21_07465.
2) Anthranilate <=> N-(5-Phospho-D-ribosyl)anthranilate. N-(5-Phospho-D-ribosyl)anthranilate + Diphosphate <=> Anthranilate + 5-Phospho-alpha-D-ribose 1-diphosphate (R01073, EC 2.4.2.18). Catalysed by anthranilate phosphoribosyltransferase: BSK21_07470.
3) N-(5-Phospho-D-ribosyl)anthranilate <=> 1-(2-Carboxyphenylamino)-1-deoxy-D-ribulose 5-phosphate (R03509, EC 5.3.1.24). Catalysed by phosphoribosylanthranilate isomerase: BSK21_00825.
4) 1-(2-Carboxyphenylamino)-1-deoxy-D-ribulose 5-phosphate <=> Indoleglycerol phosphate. 1-(2-Carboxyphenylamino)-1-deoxy-D-ribulose 5-phosphate <=> Indoleglycerol phosphate + CO2 + H2O (R03508, EC 4.1.1.48). Catalysed by indole-3-glycerol phosphate synthase: BSK21_07475.
5) Indoleglycerol phosphate <=> L-Tryptophan. L-Serine + Indoleglycerol phosphate <=> L-Tryptophan + D-Glyceraldehyde 3-phosphate + H2O (R02722, EC 4.2.1.20). Catalysed by tryptophan synthase alpha chain: BSK21_01740; tryptophan synthase beta chain: BSK21_00820.

## Ornithine biosynthesis, glutamate => ornithine (module M00028, complete in this genome)
1) L-Glutamate <=> N-Acetyl-L-glutamate. Acetyl-CoA + L-Glutamate <=> CoA + N-Acetyl-L-glutamate (R00259, EC 2.3.1.1). Catalysed by glutamate N-acetyltransferase / amino-acid N-acetyltransferase: BSK21_13970; N-acetylglutamate synthase: BSK21_12785.
2) N-Acetyl-L-glutamate <=> N-Acetyl-L-glutamate 5-phosphate. ATP + N-Acetyl-L-glutamate <=> ADP + N-Acetyl-L-glutamate 5-phosphate (R02649, EC 2.7.2.8). Catalysed by acetylglutamate kinase: BSK21_01405.
3) N-Acetyl-L-glutamate 5-phosphate <=> N-Acetyl-L-glutamate 5-semialdehyde. N-Acetyl-L-glutamate 5-semialdehyde + Orthophosphate + NADP+ <=> N-Acetyl-L-glutamate 5-phosphate + NADPH + H+ (R03443, EC 1.2.1.38). Catalysed by N-acetyl-gamma-glutamyl-phosphate reductase: BSK21_07545.
4) N-Acetyl-L-glutamate 5-semialdehyde <=> N-Acetylornithine. N-Acetylornithine + 2-Oxoglutarate <=> N-Acetyl-L-glutamate 5-semialdehyde + L-Glutamate (R02283, EC 2.6.1.11). Catalysed by acetylornithine/N-succinyldiaminopimelate aminotransferase: BSK21_11980.
5) N-Acetylornithine <=> L-Ornithine. N-Acetylornithine + H2O <=> Acetate + L-Ornithine (R00669, EC 3.5.1.16). Catalysed by acetylornithine deacetylase: BSK21_02280, BSK21_05960. Alternatively: N-Acetylornithine + L-Glutamate <=> L-Ornithine + N-Acetyl-L-glutamate (R02282, EC 2.3.1.35). Catalysed by glutamate N-acetyltransferase / amino-acid N-acetyltransferase: BSK21_13970.

## Pyrimidine degradation, uracil => beta-alanine, thymine => 3-aminoisobutanoate (module M00046, complete in this genome)
1) Uracil <=> 5,6-Dihydrouracil. 5,6-Dihydrouracil + NAD+ <=> Uracil + NADH + H+ (R00977, EC 1.3.1.1). Catalysed by dihydropyrimidine dehydrogenase (NAD+) subunit PreT: BSK21_03815; dihydropyrimidine dehydrogenase (NAD+) subunit PreA: BSK21_03820.
2) 5,6-Dihydrouracil <=> 3-Ureidopropionate. 5,6-Dihydrouracil + H2O <=> 3-Ureidopropionate (R02269, EC 3.5.2.2). Catalysed by dihydropyrimidinase: BSK21_03830.
3) 3-Ureidopropionate <=> beta-Alanine. 3-Ureidopropionate + H2O <=> beta-Alanine + CO2 + Ammonia (R00905, EC 3.5.1.6). Catalysed by beta-ureidopropionase / N-carbamoyl-L-amino-acid hydrolase: BSK21_03825.
4) New starting compound: Thymine <=> (R)-5,6-Dihydrothymine. (R)-5,6-Dihydrothymine + NAD+ <=> Thymine + NADH + H+ (R11026, EC 1.3.1.1). Catalysed by dihydropyrimidine dehydrogenase (NAD+) subunit PreT: BSK21_03815; dihydropyrimidine dehydrogenase (NAD+) subunit PreA: BSK21_03820.
5) (R)-5,6-Dihydrothymine <=> (R)-3-Ureidoisobutyrate. (R)-5,6-Dihydrothymine + H2O <=> (R)-3-Ureidoisobutyrate (R03055, EC 3.5.2.2). Catalysed by dihydropyrimidinase: BSK21_03830.
6) (R)-3-Ureidoisobutyrate <=> (R)-3-Amino-2-methylpropanoate. (R)-3-Ureidoisobutyrate + H2O <=> (R)-3-Amino-2-methylpropanoate + CO2 + Ammonia (R04666, EC 3.5.1.6). Catalysed by beta-ureidopropionase / N-carbamoyl-L-amino-acid hydrolase: BSK21_03825.

## Adenine ribonucleotide degradation, AMP => Urate (module M00958, complete in this genome)
1) AMP <=> IMP. Reaction R00181. No gene is listed for this step.
2) IMP <=> Inosine. IMP + H2O <=> Inosine + Orthophosphate (R01126, EC 3.1.3.5). Catalysed by 5'/3'-nucleotidase: BSK21_04840; 5'-nucleotidase / UDP-sugar diphosphatase: BSK21_04120.
3) From the substrate of step 1: AMP <=> Adenosine. AMP + H2O <=> Adenosine + Orthophosphate (R00183, EC 3.1.3.5). Catalysed by 5'/3'-nucleotidase: BSK21_04840; 5'-nucleotidase / UDP-sugar diphosphatase: BSK21_04120.
4) Adenosine <=> Inosine. Adenosine + H2O <=> Inosine + Ammonia (R01560, EC 3.5.4.4). Catalysed by adenosine deaminase: BSK21_04020; purine-nucleoside/S-methyl-5'-thioadenosine phosphorylase / adenosine deaminase: BSK21_08925.
5) Inosine <=> Hypoxanthine. Inosine + Orthophosphate <=> Hypoxanthine + alpha-D-Ribose 1-phosphate (R01863, EC 2.4.2.1). Catalysed by purine-nucleoside phosphorylase: BSK21_11375; purine-nucleoside phosphorylase: BSK21_00865; purine-nucleoside/S-methyl-5'-thioadenosine phosphorylase / adenosine deaminase: BSK21_08925.
6) Hypoxanthine <=> Xanthine. Hypoxanthine + NAD+ + H2O <=> Xanthine + NADH + H+ (R01768, EC 1.17.1.4). Catalysed by xanthine dehydrogenase small subunit: BSK21_11145; xanthine dehydrogenase large subunit: BSK21_11150.
7) Xanthine <=> Urate. Xanthine + NAD+ + H2O <=> Urate + NADH + H+ (R02103, EC 1.17.1.4). Catalysed by xanthine dehydrogenase small subunit: BSK21_11145; xanthine dehydrogenase large subunit: BSK21_11150.

## Guanine ribonucleotide biosynthesis, IMP => GDP,GTP (module M00050, complete in this genome)
1) IMP <=> Xanthosine 5'-phosphate. IMP + NAD+ + H2O <=> Xanthosine 5'-phosphate + NADH + H+ (R01130, EC 1.1.1.205). Catalysed by IMP dehydrogenase: BSK21_06900.
2) Xanthosine 5'-phosphate <=> GMP. ATP + Xanthosine 5'-phosphate + Ammonia <=> AMP + Diphosphate + GMP (R01230, EC 6.3.5.2). Catalysed by GMP synthase (glutamine-hydrolysing): BSK21_06665. Alternatively: ATP + Xanthosine 5'-phosphate + L-Glutamine + H2O <=> AMP + Diphosphate + GMP + L-Glutamate (R01231, EC 6.3.5.2). Catalysed by GMP synthase (glutamine-hydrolysing): BSK21_06665.
3) GMP <=> GDP. ATP + GMP <=> ADP + GDP (R00332, EC 2.7.4.8). Catalysed by guanylate kinase: BSK21_06500.
4) GDP <=> GTP. ATP + GDP <=> ADP + GTP (R00330, EC 2.7.4.6). Catalysed by nucleoside-diphosphate kinase: BSK21_05200.

## Pyrimidine ribonucleotide biosynthesis, UMP => UDP/UTP,CDP/CTP (module M00052, complete in this genome)
1) UMP <=> UDP. ATP + UMP <=> ADP + UDP (R00158, EC 2.7.4.22). Catalysed by uridylate kinase: BSK21_07005.
2) UDP <=> UTP. ATP + UDP <=> ADP + UTP (R00156, EC 2.7.4.6). Catalysed by nucleoside-diphosphate kinase: BSK21_05200.
3) UTP <=> CTP. ATP + UTP + Ammonia <=> ADP + Orthophosphate + CTP (R00571, EC 6.3.4.2). Catalysed by CTP synthase: BSK21_02730. Alternatively: ATP + UTP + L-Glutamine + H2O <=> ADP + Orthophosphate + CTP + L-Glutamate (R00573, EC 6.3.4.2). Catalysed by CTP synthase: BSK21_02730.
4) CTP <=> CDP. ATP + CDP <=> ADP + CTP (R00570, EC 2.7.4.6). Catalysed by nucleoside-diphosphate kinase: BSK21_05200.

## Histidine degradation, histidine => N-formiminoglutamate => glutamate (module M00045, complete in this genome)
1) L-Histidine <=> Urocanate. L-Histidine <=> Urocanate + Ammonia (R01168, EC 4.3.1.3). Catalysed by histidine ammonia-lyase: BSK21_09495.
2) Urocanate <=> 4-Imidazolone-5-propanoate. 4-Imidazolone-5-propanoate <=> Urocanate + H2O (R02914, EC 4.2.1.49). Catalysed by urocanate hydratase: BSK21_09505.
3) 4-Imidazolone-5-propanoate <=> N-Formimino-L-glutamate. 4-Imidazolone-5-propanoate + H2O <=> N-Formimino-L-glutamate (R02288, EC 3.5.2.7). Catalysed by imidazolonepropionase: BSK21_09490.
4) N-Formimino-L-glutamate <=> N-Formyl-L-glutamate. N-Formimino-L-glutamate + H2O <=> N-Formyl-L-glutamate + Ammonia (R02286, EC 3.5.3.13). Catalysed by formimidoylglutamate deiminase: BSK21_09485.
5) N-Formyl-L-glutamate <=> L-Glutamate. N-Formyl-L-glutamate + H2O <=> Formate + L-Glutamate (R00525, EC 3.5.1.68). Catalysed by N-formylglutamate deformylase: BSK21_09500.

## Coenzyme A biosynthesis, pantothenate => CoA (module M00120, complete in this genome)
1) Pantothenate <=> D-4'-Phosphopantothenate. ATP + Pantothenate <=> ADP + D-4'-Phosphopantothenate (R03018, EC 2.7.1.33). Catalysed by type III pantothenate kinase: BSK21_04765.
2) D-4'-Phosphopantothenate <=> (R)-4'-Phosphopantothenoyl-L-cysteine. CTP + D-4'-Phosphopantothenate + L-Cysteine <=> CMP + Diphosphate + (R)-4'-Phosphopantothenoyl-L-cysteine (R04231, EC 6.3.2.5). Catalysed by phosphopantothenoylcysteine decarboxylase / phosphopantothenate---cysteine ligase: BSK21_11245.
3) (R)-4'-Phosphopantothenoyl-L-cysteine <=> Pantetheine 4'-phosphate. (R)-4'-Phosphopantothenoyl-L-cysteine <=> Pantetheine 4'-phosphate + CO2 (R03269, EC 4.1.1.36). Catalysed by phosphopantothenoylcysteine decarboxylase / phosphopantothenate---cysteine ligase: BSK21_11245.
4) Pantetheine 4'-phosphate <=> Dephospho-CoA. ATP + Pantetheine 4'-phosphate <=> Diphosphate + Dephospho-CoA (R03035, EC 2.7.7.3). Catalysed by pantetheine-phosphate adenylyltransferase: BSK21_05080.
5) Dephospho-CoA <=> CoA. ATP + Dephospho-CoA <=> ADP + CoA (R00130, EC 2.7.1.24). Catalysed by dephospho-CoA kinase: BSK21_14200.

## Galactonate degradation, De Ley-Doudoroff pathway, galactonate => glycerate-3P (module M00552, complete in this genome)
1) D-Galactonate <=> 2-Dehydro-3-deoxy-D-galactonate. D-Galactonate <=> 2-Dehydro-3-deoxy-D-galactonate + H2O (R03033, EC 4.2.1.6). Catalysed by galactonate dehydratase: BSK21_10305, BSK21_10860.
2) 2-Dehydro-3-deoxy-D-galactonate <=> 2-Dehydro-3-deoxy-6-phospho-D-galactonate. ATP + 2-Dehydro-3-deoxy-D-galactonate <=> ADP + 2-Dehydro-3-deoxy-6-phospho-D-galactonate (R03387, EC 2.7.1.58). Catalysed by 2-dehydro-3-deoxygalactonokinase: BSK21_02210, BSK21_10820.
3) 2-Dehydro-3-deoxy-6-phospho-D-galactonate <=> D-Glyceraldehyde 3-phosphate. 2-Dehydro-3-deoxy-6-phospho-D-galactonate <=> Pyruvate + D-Glyceraldehyde 3-phosphate (R01064, EC 4.1.2.21). Catalysed by 2-dehydro-3-deoxyphosphogalactonate aldolase: BSK21_10815.
4) D-Glyceraldehyde 3-phosphate <=> 3-Phospho-D-glyceroyl phosphate. Reaction R01061 (BSK21_07610, BSK21_07615), as in step 6 of module M00001.
5) 3-Phospho-D-glyceroyl phosphate <=> 3-Phospho-D-glycerate. Reaction R01512 (BSK21_07630), as in step 7 of module M00001.

## Molybdenum cofactor biosynthesis, GTP => molybdenum cofactor (module M00880, complete in this genome)
1) GTP <=> (8S)-3',8-Cyclo-7,8-dihydroguanosine 5'-triphosphate. GTP + S-Adenosyl-L-methionine + Reduced acceptor <=> (8S)-3',8-Cyclo-7,8-dihydroguanosine 5'-triphosphate + 5'-Deoxyadenosine + L-Methionine + Acceptor (R09394, EC 4.1.99.22). Catalysed by GTP 3',8-cyclase: BSK21_04560.
2) (8S)-3',8-Cyclo-7,8-dihydroguanosine 5'-triphosphate <=> Precursor Z. (8S)-3',8-Cyclo-7,8-dihydroguanosine 5'-triphosphate + H2O <=> Precursor Z + Diphosphate (R11372, EC 4.6.1.17). Catalysed by cyclic pyranopterin monophosphate synthase: BSK21_07480.
3) Precursor Z <=> Molybdopterin. Precursor Z + 2 Thiocarboxy-[sulfur-carrier protein] <=> Molybdopterin + 2 Sulfur-carrier protein (R09395, EC 2.8.1.12). Catalysed by molybdopterin synthase catalytic subunit: BSK21_01785.
4) Molybdopterin <=> Adenylated molybdopterin. ATP + Molybdopterin <=> Diphosphate + Adenylated molybdopterin (R09726, EC 2.7.7.75). Catalysed by molybdopterin adenylyltransferase: BSK21_01950.
5) Adenylated molybdopterin <=> Molybdoenzyme molybdenum cofactor. Adenylated molybdopterin + Molybdate <=> Molybdoenzyme molybdenum cofactor + AMP + H2O (R09735, EC 2.10.1.1). Catalysed by molybdopterin molybdotransferase: BSK21_00535, BSK21_07485.

## Adenine ribonucleotide biosynthesis, IMP => ADP,ATP (module M00049, complete in this genome)
1) IMP <=> N6-(1,2-Dicarboxyethyl)-AMP. GTP + IMP + L-Aspartate <=> GDP + Orthophosphate + N6-(1,2-Dicarboxyethyl)-AMP (R01135, EC 6.3.4.4). Catalysed by adenylosuccinate synthase: BSK21_02740.
2) N6-(1,2-Dicarboxyethyl)-AMP <=> AMP. N6-(1,2-Dicarboxyethyl)-AMP <=> Fumarate + AMP (R01083, EC 4.3.2.2). Catalysed by adenylosuccinate lyase: BSK21_07865.
3) AMP <=> ADP. ATP + AMP <=> 2 ADP (R00127, EC 2.7.4.3). Catalysed by adenylate kinase: BSK21_01315.
4) ADP <=> ATP. ATP + NDP <=> ADP + Nucleoside triphosphate (R00331, EC 2.7.4.6). Catalysed by nucleoside-diphosphate kinase: BSK21_05200.

## C1-unit interconversion, prokaryotes (module M00140, complete in this genome)
1) Tetrahydrofolate <=> 5,10-Methylenetetrahydrofolate. 5,10-Methylenetetrahydrofolate + Glycine + H2O <=> Tetrahydrofolate + L-Serine (R00945, EC 2.1.2.1). Catalysed by glycine hydroxymethyltransferase: glyA (BSK21_03985).
2) 5,10-Methylenetetrahydrofolate <=> 5,10-Methenyltetrahydrofolate. 5,10-Methylenetetrahydrofolate + NADP+ <=> 5,10-Methenyltetrahydrofolate + NADPH (R01220, EC 1.5.1.5). Catalysed by methylenetetrahydrofolate dehydrogenase (NADP+) / methenyltetrahydrofolate cyclohydrolase: BSK21_03760.
3) 5,10-Methenyltetrahydrofolate <=> 10-Formyltetrahydrofolate. 5,10-Methenyltetrahydrofolate + H2O <=> 10-Formyltetrahydrofolate + H+ (R01655, EC 3.5.4.9). Catalysed by methylenetetrahydrofolate dehydrogenase (NADP+) / methenyltetrahydrofolate cyclohydrolase: BSK21_03760.
4) 10-Formyltetrahydrofolate <=> Tetrahydrofolate. Tetrahydrofolate + Formate + ATP <=> ADP + Orthophosphate + 10-Formyltetrahydrofolate (R00943, EC 6.3.4.3). Catalysed by formate--tetrahydrofolate ligase: BSK21_03755.

## Entner-Doudoroff pathway, glucose-6P => glyceraldehyde-3P + pyruvate (module M00008, complete in this genome)
1) beta-D-Glucose 6-phosphate <=> D-Glucono-1,5-lactone 6-phosphate. Reaction R02736 (BSK21_06235), as in step 1 of module M00004.
2) D-Glucono-1,5-lactone 6-phosphate <=> 6-Phospho-D-gluconate. Reaction R02035 (BSK21_06240), as in step 2 of module M00004.
3) 6-Phospho-D-gluconate <=> 2-Dehydro-3-deoxy-6-phospho-D-gluconate. 6-Phospho-D-gluconate <=> 2-Dehydro-3-deoxy-6-phospho-D-gluconate + H2O (R02036, EC 4.2.1.12). Catalysed by phosphogluconate dehydratase: BSK21_05305.
4) 2-Dehydro-3-deoxy-6-phospho-D-gluconate <=> D-Glyceraldehyde 3-phosphate + Pyruvate (R05605, EC 4.1.2.14). Catalysed by 2-dehydro-3-deoxyphosphogluconate aldolase / (4S)-4-hydroxy-2-oxoglutarate aldolase: BSK21_05300.

## Assimilatory sulfate reduction, sulfate => H2S (module M00176, complete in this genome)
1) Sulfate <=> Adenylyl sulfate. ATP + Sulfate <=> Diphosphate + Adenylyl sulfate (R00529, EC 2.7.7.4). Catalysed by bifunctional enzyme CysN/CysC: BSK21_15675; sulfate adenylyltransferase subunit 2: BSK21_15680.
2) Adenylyl sulfate <=> 3'-Phosphoadenylyl sulfate. ATP + Adenylyl sulfate <=> ADP + 3'-Phosphoadenylyl sulfate (R00509, EC 2.7.1.25). Catalysed by bifunctional enzyme CysN/CysC: BSK21_15675.
3) 3'-Phosphoadenylyl sulfate <=> Sulfite. Thioredoxin + 3'-Phosphoadenylyl sulfate <=> Thioredoxin disulfide + Sulfite + Adenosine 3',5'-bisphosphate (R02021, EC 1.8.4.8). Catalysed by phosphoadenosine phosphosulfate reductase: BSK21_05500.
4) Sulfite <=> Hydrogen sulfide. Hydrogen sulfide + 3 NADP+ + 3 H2O <=> Sulfite + 3 NADPH + 3 H+ (R00858, EC 1.8.1.2). Catalysed by sulfite reductase (NADPH) flavoprotein alpha-component: BSK21_03645; sulfite reductase (NADPH) hemoprotein beta-component: BSK21_05505.

## Glycine cleavage system (module M00621, complete in this genome)
1) Glycine + Lipoylprotein <=> [Protein]-S8-aminomethyldihydrolipoyllysine + CO2 (R03425, EC 1.4.4.2). Catalysed by glycine cleavage system P protein (glycine dehydrogenase): BSK21_10410.
2) [Protein]-S8-aminomethyldihydrolipoyllysine + Tetrahydrofolate <=> Dihydrolipoylprotein + 5,10-Methylenetetrahydrofolate + Ammonia (R04125, EC 2.1.2.10). Catalysed by glycine cleavage system T protein (aminomethyltransferase): gcvT (BSK21_10420).
3) Dihydrolipoylprotein <=> Lipoylprotein. Dihydrolipoylprotein + NAD+ <=> Lipoylprotein + NADH + H+ (R03815, EC 1.8.1.4). Catalysed by dihydrolipoyl dehydrogenase: BSK21_05030, BSK21_11485.
4) From the substrate of step 2: Glycine + Tetrahydrofolate <=> Ammonia + 5,10-Methylenetetrahydrofolate. Glycine + Tetrahydrofolate + NAD+ <=> 5,10-Methylenetetrahydrofolate + Ammonia + CO2 + NADH + H+ (R01221, EC 1.4.1.27). Catalysed by glycine cleavage system P protein (glycine dehydrogenase): BSK21_10410; dihydrolipoyl dehydrogenase: BSK21_05030, BSK21_11485; glycine cleavage system T protein (aminomethyltransferase): gcvT; glycine cleavage system H protein: BSK21_10415.

## Leucine biosynthesis, 2-oxoisovalerate => 2-oxoisocaproate (module M00432, complete in this genome)
1) 3-Methyl-2-oxobutanoic acid + Acetyl-CoA <=> alpha-Isopropylmalate. alpha-Isopropylmalate + CoA <=> Acetyl-CoA + 3-Methyl-2-oxobutanoic acid + H2O (R01213, EC 2.3.3.13). Catalysed by 2-isopropylmalate synthase: BSK21_02305, BSK21_06185.
2) alpha-Isopropylmalate => (2R,3S)-3-Isopropylmalate. alpha-Isopropylmalate <=> 2-Isopropylmaleate + H2O (R03968, EC 4.2.1.33). Catalysed by 3-isopropylmalate/(R)-2-methylmalate dehydratase large subunit: BSK21_12900; 3-isopropylmalate/(R)-2-methylmalate dehydratase small subunit: BSK21_12905. Then: (2R,3S)-3-Isopropylmalate <=> 2-Isopropylmaleate + H2O (R04001, EC 4.2.1.33). Catalysed by 3-isopropylmalate/(R)-2-methylmalate dehydratase large subunit: BSK21_12900; 3-isopropylmalate/(R)-2-methylmalate dehydratase small subunit: BSK21_12905.
